KBase model GCF_001547995.1: Sulfur metabolism
Organism: Asaia bogorensis NBRC 16594
4 reactions and 3 genes.
The model file names no subsystems; reactions are grouped by the subsystem or pathway that their identifiers have in BiGG, VMH, KEGG or MetaCyc, so a group may be only a fragment of its pathway.

- APS + trdrd -> AMP + H+ + Sulfite + trdox in the cytosol. AMP,sulfite:thioredoxin-disulfide oxidoreductase(adenosine-5'-phosphosulfate-forming) (EC 1.8.4.10), encoded by Asbog_RS10600. KEGG R07176.
- 3 H2O + 3 NADP + H2S <-> 3 NADPH + 3 H+ + Sulfite in the cytosol. hydrogen-sulfide:NADP+ oxidoreductase (EC 1.8.1.2, 1.8.2.2), encoded by Asbog_RS06215. KEGG R00858.
- 3-phosphoadenylylsulfate + trdrd -> Adenosine 3-5-bisphosphate + H+ + Sulfite + trdox in the cytosol. adenosine 3',5'-bisphosphate,sulfite:oxidized-thioredoxin oxidoreductase (3'-phosphoadenosine-5'-phosphosulfate -forming) (EC 1.8.4.8), encoded by Asbog_RS10600. KEGG R02021.
- O2 + FMNH2 + methanesulfonate -> H2O + FMN + Formaldehyde + H+ + Sulfite in the cytosol. FMNH2-dependent monooxygenase (methanesulfonate) (EC 1.14.14.34), encoded by ssuD.

Genes: Asbog_RS10600, ssuD, Asbog_RS06215